AGORA2 Staphylococcus aureus subsp aureus 21342: Tetrahydrobiopterin metabolism
Organism: Staphylococcus aureus subsp aureus 21342
3 reactions and 2 genes.

- 6,7-dihydrobiopterin + H+ + NADH -> NAD+ + 5,6,7,8-tetrahydrobiopterin in the cytosol. 6, 7-Dihydropteridine Reductase (EC 1.5.1.34), encoded by SA21342_RS10065.
- GTP + H2O -> 7,8-dihydroneopterin 3-triphosphate(4-) + Formate + H+ in the cytosol. GTP Cyclohydrolase I (EC 3.5.4.16), encoded by 904772.3.2235_2.peg.
- 6,7-dihydrobiopterin + H+ + NADPH -> NADP+ + 5,6,7,8-tetrahydrobiopterin in the cytosol. NADPH:6, 7-Dihydropteridine Oxidoreductase Ec:1.5.1.34, encoded by SA21342_RS10065.

Genes: SA21342_RS10065, 904772.3.2235_2.peg